Amino Sugar and Nucleotide Sugar Metabolism III (SMP0437210)

Organism: Bacteroides xylanisolvens SD CC 1b
Category: Metabolite Pathway / Metabolic
Propagated by homology from SMP0000914

Summary
The synthesis of amino sugars and nucleotide sugars starts with the phosphorylation of N-Acetylmuramic acid (MurNac) through its transport from the periplasmic space to the cytoplasm. Once in the cytoplasm, MurNac and water undergo a reversible reaction catalyzed by N-acetylmuramic acid 6-phosphate etherase, producing a D-lactic acid and N-Acetyl-D-Glucosamine 6-phosphate. This latter compound can also be introduced into the cytoplasm through a phosphorylating PTS permase in the inner membrane that allows for the transport of N-Acetyl-D-glucosamine from the periplasmic space. N-Acetyl-D-Glucosamine 6-phosphate can also be obtained from chitin dependent reactions. Chitin is hydrated through a bifunctional chitinase to produce chitobiose. This in turn gets hydrated by a beta-hexosaminidase to produce N-acetyl-D-glucosamine. The latter undergoes an atp dependent phosphorylation leading to the production of N-Acetyl-D-Glucosamine 6-phosphate. N-Acetyl-D-Glucosamine 6-phosphate is then be deacetylated in order to produce Glucosamine 6-phosphate through a N-acetylglucosamine-6-phosphate deacetylase. This compound can either be isomerized or deaminated into Beta-D-fructofuranose 6-phosphate through a glucosamine-fructose-6-phosphate aminotransferase and a glucosamine-6-phosphate deaminase respectively. Glucosamine 6-phosphate undergoes a reversible reaction to glucosamine 1 phosphate through a phosphoglucosamine mutase. This compound is then acetylated through a bifunctional protein glmU to produce a N-Acetyl glucosamine 1-phosphate. N-Acetyl glucosamine 1-phosphate enters the nucleotide sugar synthesis by reacting with UTP and hydrogen ion through a bifunctional protein glmU releasing pyrophosphate and a Uridine diphosphate-N-acetylglucosamine.This compound can either be isomerized into a UDP-N-acetyl-D-mannosamine or undergo a reaction with phosphoenolpyruvic acid through UDP-N-acetylglucosamine 1-carboxyvinyltransferase releasing a phosphate and a UDP-N-Acetyl-alpha-D-glucosamine-enolpyruvate. UDP-N-acetyl-D-mannosamine undergoes a NAD dependent dehydrogenation through a UDP-N-acetyl-D-mannosamine dehydrogenase, releasing NADH, a hydrogen ion and a UDP-N-Acetyl-alpha-D-mannosaminuronate, This compound is then used in the production of enterobacterial common antigens. UDP-N-Acetyl-alpha-D-glucosamine-enolpyruvate is reduced through a NADPH dependent UDP-N-acetylenolpyruvoylglucosamine reductase, releasing a NADP and a UDP-N-acetyl-alpha-D-muramate. This compound is involved in the D-glutamine and D-glutamate metabolism.